One subsystem of Path2Models BMID000000140579, a genome-scale metabolic model of Acidiphilium multivorum (strain DSM 11245 / JCM 8867 / AIU301): 1 reaction and 3 genes.
The model assigns no subsystems; reactions are grouped by the KEGG pathway of their KEGG reaction, so a group may be only a fragment of its pathway. Arrows are two-way because the pipeline did not curate directions.

1. FMNH2:NADP+ oxidoreductase, EC 1.5.1.-, 1.5.1.29, 1.5.1.38, 1.5.1.39
   2 H(+) + flavin mononucleotide + NADPH <=> FMNH2 + NADP(+)  (intracellular)
   Genes: MetaCyc_GI8V_3755_MONOMER or MetaCyc_GI8V_603_MONOMER or MetaCyc_GI8V_828_MONOMER
   KEGG R05706

Genes: MetaCyc_GI8V_3755_MONOMER, MetaCyc_GI8V_603_MONOMER, MetaCyc_GI8V_828_MONOMER

Subsystem: Butirosin and neomycin biosynthesis